One subsystem of GCA_009680455.1 (dienerlab/2026_strain_course), a genome-scale metabolic model of an organism or community that the file does not name: 87 reactions and 10 genes.

- 2-Oxoglutarate + L-Leucine <-> L-Glutamate + 4MOP in the cytosol. L-Leucine:2-oxoglutarate aminotransferase (EC 2.6.1.42), encoded by WKRD01000008_1_55.
- 2-Oxoglutarate + L-Valine <-> L-Glutamate + 3-Methyl-2-oxobutanoate in the cytosol. L-Valine:2-oxoglutarate aminotransferase (EC 2.6.1.42), encoded by WKRD01000008_1_55.
- 2-Oxoglutarate + L-Isoleucine <-> L-Glutamate + 3MOP in the cytosol. L-Isoleucine:2-oxoglutarate aminotransferase (EC 2.6.1.42), encoded by WKRD01000008_1_55.
- H+ + NADH + (2E)-Dodecenoyl-[acp] -> NAD + Dodecanoyl-ACP in the cytosol. Dodecanoyl-[acyl-carrier protein]:malonyl-CoA C-acyltransferase(decarboxylating, oxoacyl- and enoyl-reducing) (EC 1.3.1.9), encoded by WKRD01000006_1_16 or WKRD01000008_1_60.
- H+ + Dodecanoyl-ACP + Malonyl-acyl-carrierprotein- -> CO2 + 3-oxotetradecanoyl-acp + ACP in the cytosol. dodecanoyl-[acyl-carrier-protein]:malonyl-[acyl-carrier-protein] C-acyltransferase (decarboxylating) (EC 2.3.1.179, 2.3.1.41), encoded by WKRD01000004_1_92 or WKRD01000006_1_15 or WKRD01000006_1_18 or WKRD01000006_1_19 or WKRD01000008_1_60.
- NADP + HMA <-> H+ + NADPH + 3-oxotetradecanoyl-acp in the cytosol. (3R)-3-Hydroxytetradecanoyl-[acyl-carrier-protein]:NADP+ oxidoreductase (EC 2.3.1.85, 2.3.1.86), encoded by WKRD01000004_1_93 or WKRD01000006_1_18 or WKRD01000008_1_60.
- H2O + Dodecanoyl-ACP -> H+ + ACP + ddca in the cytosol. Dodecanoyl-[acyl-carrier-protein] hydrolase (EC 3.1.2.21), encoded by WKRD01000002_1_297 or WKRD01000002_1_327.
- (R)-3-Hydroxybutanoyl-[acyl-carrier protein] -> H2O + But-2-enoyl-[acyl-carrier protein] in the cytosol. (3R)-3-Hydroxybutanoyl-[acyl-carrier-protein] hydro-lyase (EC 4.2.1.59), no gene assigned.
- H+ + NADH + But-2-enoyl-[acyl-carrier protein] -> NAD + Butyryl-ACP in the cytosol. Butyryl-[acyl-carrier protein]:malonyl-CoA C-acyltransferase(decarboxylating, oxoacyl- and enoyl-reducing) (EC 1.3.1.9), encoded by WKRD01000006_1_16 or WKRD01000008_1_60.
- H+ + Butyryl-ACP + Malonyl-acyl-carrierprotein- -> CO2 + 3-Oxohexanoyl-[acp] + ACP in the cytosol. butyryl-[acyl-carrier protein]:malonyl-[acyl-carrier-protein] C-acyltransferase (decarboxylating) (EC 2.3.1.179, 2.3.1.41), encoded by WKRD01000004_1_92 or WKRD01000006_1_15 or WKRD01000006_1_18 or WKRD01000006_1_19 or WKRD01000008_1_60.
- NADP + D-3-Hydroxyhexanoyl-[acp] <-> H+ + NADPH + 3-Oxohexanoyl-[acp] in the cytosol. (3R)-3-Hydroxyhexanoyl-[acyl-carrier-protein]:NADP+ oxidoreductase (EC 2.3.1.85, 2.3.1.86), encoded by WKRD01000004_1_93 or WKRD01000006_1_18 or WKRD01000008_1_60.
- H+ + NADPH + But-2-enoyl-[acyl-carrier protein] -> NADP + Butyryl-ACP in the cytosol. Butyryl-[acyl-carrier protein]:malonyl-CoA C-acyltransferase(decarboxylating, oxoacyl- and enoyl-reducing and thioester-hydrolysing) (EC 1.3.1.10, 1.3.1.104, 1.3.1.39), encoded by WKRD01000006_1_16.
- (R)-3-Hydroxyacyl-[acyl-carrier protein] <-> H2O + But-2-enoyl-[acyl-carrier protein] in the cytosol. 3-hydroxyacyl-[acyl-carrier-protein] dehydratase (n-C4:0) (EC 4.2.1.59), no gene assigned.
- D-3-Hydroxyhexanoyl-[acp] <-> H2O + (2E)-Hexenoyl-[acp] in the cytosol. (3R)-3-Hydroxybutanoyl-[acyl-carrier-protein] hydro-lyase (EC 2.3.1.85, 2.3.1.86), encoded by WKRD01000006_1_18 or WKRD01000008_1_60.
- H+ + NADH + (2E)-Hexenoyl-[acp] -> NAD + Hexanoyl-ACP in the cytosol. Hexanoyl-[acyl-carrier protein]:malonyl-CoA C-acyltransferase(decarboxylating, oxoacyl- and enoyl-reducing) (EC 1.3.1.9), encoded by WKRD01000006_1_16 or WKRD01000008_1_60.
- H+ + Hexanoyl-ACP + Malonyl-acyl-carrierprotein- -> CO2 + 3-oxooctanoyl-acp + ACP in the cytosol. hexanoyl-[acyl-carrier protein]:malonyl-[acyl-carrier-protein] C-acyltransferase (decarboxylating) (EC 2.3.1.179, 2.3.1.41), encoded by WKRD01000004_1_92 or WKRD01000006_1_15 or WKRD01000006_1_18 or WKRD01000006_1_19 or WKRD01000008_1_60.
- NADP + (R)-3-Hydroxyoctanoyl-[acyl-carrier protein] <-> H+ + NADPH + 3-oxooctanoyl-acp in the cytosol. (3R)-3-Hydroxyoctanoyl-[acyl-carrier-protein]:NADP+ oxidoreductase (EC 2.3.1.85, 2.3.1.86), encoded by WKRD01000004_1_93 or WKRD01000006_1_18 or WKRD01000008_1_60.
- H+ + NADPH + (2E)-Hexenoyl-[acp] -> NADP + Hexanoyl-ACP in the cytosol. Hexanoyl-[acyl-carrier protein]:oxoacyl- and enoyl-reducing and thioester-hydrolysing) (EC 2.3.1.85, 2.3.1.86), encoded by WKRD01000006_1_16 or WKRD01000008_1_60.
- R-3-hydroxypalmitoyl-acyl-carrierprotein- <-> H2O + (2E)-Hexadecenoyl-[acp] in the cytosol. (3R)-3-Hydroxypalmitoyl-[acyl-carrier-protein] hydro-lyase (EC 2.3.1.85, 2.3.1.86), encoded by WKRD01000006_1_18 or WKRD01000008_1_60.
- H+ + NADH + (2E)-Hexadecenoyl-[acp] -> NAD + hexadecanoyl-acp in the cytosol. Hexadecanoyl-[acyl-carrier protein]:malonyl-CoA C-acyltransferase(decarboxylating, oxoacyl- and enoyl-reducing) (EC 1.3.1.9), encoded by WKRD01000006_1_16 or WKRD01000008_1_60.
- H+ + NADPH + (2E)-Hexadecenoyl-[acp] -> NADP + hexadecanoyl-acp in the cytosol. Hexadecanoyl-[acyl-carrier protein:malonyl-CoA C-acyltransferase(decarboxylating, oxoacyl- and enoyl-reducing and thioester-hydrolysing) (EC 2.3.1.85, 2.3.1.86), encoded by WKRD01000006_1_16 or WKRD01000008_1_60.
- H+ + NADH + (2E)-Hexadecenoyl-[acp] -> NAD + Palmitoyl-ACP in the cytosol. trans hexadecenoyl-[acp] reductase (EC 1.3.1.9), encoded by WKRD01000006_1_16.
- H+ + NADPH + (2E)-Hexadecenoyl-[acp] <-> NADP + Palmitoyl-ACP in the cytosol. trans hexadecenoyl-[acp] reductase (NADPH, B-specific) (EC 1.3.1.10, 1.3.1.104, 1.3.1.39), encoded by WKRD01000006_1_16.
- (R)-3-Hydroxyoctanoyl-[acyl-carrier protein] -> H2O + (2E)-Octenoyl-[acp] in the cytosol. (3R)-3-Hydroxybutanoyl-[acyl-carrier-protein] hydro-lyase (EC 2.3.1.85, 2.3.1.86), encoded by WKRD01000006_1_18 or WKRD01000008_1_60.
- H+ + NADH + (2E)-Octenoyl-[acp] -> NAD + Octanoyl-ACP in the cytosol. Octanoyl-[acyl-carrier protein]:malonyl-CoA C-acyltransferase(decarboxylating, oxoacyl- and enoyl-reducing) (EC 1.3.1.9), encoded by WKRD01000006_1_16 or WKRD01000008_1_60.
- H+ + Octanoyl-ACP + Malonyl-acyl-carrierprotein- -> CO2 + 3-oxodecanoyl-acp + ACP in the cytosol. Octanoyl-[acyl-carrier protein]:malonyl-[acyl-carrier-protein] C-acyltransferase (decarboxylating) (EC 2.3.1.179, 2.3.1.41), encoded by WKRD01000004_1_92 or WKRD01000006_1_15 or WKRD01000006_1_18 or WKRD01000006_1_19 or WKRD01000008_1_60.
- H+ + NADPH + 3-oxodecanoyl-acp -> NADP + (R)-3-Hydroxydecanoyl-[acyl-carrier protein] in the cytosol. (3R)-3-Hydroxydecanoyl-[acyl-carrier-protein]:NADP+ oxidoreductase (EC 2.3.1.85, 2.3.1.86), encoded by WKRD01000004_1_93 or WKRD01000006_1_18 or WKRD01000008_1_60.
- (R)-3-Hydroxydecanoyl-[acyl-carrier protein] <-> H2O + (2E)-Decenoyl-[acp] in the cytosol. (3R)-3-Hydroxybutanoyl-[acyl-carrier-protein] hydro-lyase (EC 2.3.1.85, 2.3.1.86), encoded by WKRD01000006_1_18 or WKRD01000008_1_60.
- H+ + NADH + (2E)-Decenoyl-[acp] -> NAD + Decanoyl-ACP in the cytosol. Decanoyl-[acyl-carrier protein]:malonyl-CoA C-acyltransferase(decarboxylating, oxoacyl- and enoyl-reducing) (EC 1.3.1.9), encoded by WKRD01000006_1_16 or WKRD01000008_1_60.
- H+ + Decanoyl-ACP + Malonyl-acyl-carrierprotein- -> CO2 + 3-oxododecanoyl-acp + ACP in the cytosol. Decanoyl-[acyl-carrier protein]:malonyl-[acyl-carrier-protein] C-acyltransferase (decarboxylating) (EC 2.3.1.179, 2.3.1.41), encoded by WKRD01000004_1_92 or WKRD01000006_1_15 or WKRD01000006_1_18 or WKRD01000006_1_19 or WKRD01000008_1_60.
- NADP + D-3-Hydroxydodecanoyl-[acp] <-> H+ + NADPH + 3-oxododecanoyl-acp in the cytosol. (3R)-3-Hydroxydodecanoyl-[acyl-carrier-protein]:NADP+ oxidoreductase (EC 2.3.1.85, 2.3.1.86), encoded by WKRD01000004_1_93 or WKRD01000006_1_18 or WKRD01000008_1_60.
- H2O + Decanoyl-ACP -> H+ + ACP + Decanoate in the cytosol. fatty-acyl-ACP hydrolase (EC 3.1.2.14), no gene assigned.
- H+ + NADPH + (2E)-Decenoyl-[acp] -> NADP + Decanoyl-ACP in the cytosol. Decanoyl-[acyl-carrier protein]:malonyl-CoA C-acyltransferase(decarboxylating, oxoacyl- and enoyl-reducing and thioester-hydrolysing) (EC 2.3.1.85, 2.3.1.86), encoded by WKRD01000006_1_16 or WKRD01000008_1_60.
- H2O + Octanoyl-ACP -> H+ + ACP + octanoate in the cytosol. fatty-acyl-ACP hydrolase (EC 3.1.2.14), no gene assigned.
- H+ + NADPH + (2E)-Octenoyl-[acp] -> NADP + Octanoyl-ACP in the cytosol. Octanoyl-[acyl-carrier protein]:malonyl-CoA C-acyltransferase(decarboxylating, oxoacyl- and enoyl-reducing and thioester-hydrolysing) (EC 2.3.1.85, 2.3.1.86), encoded by WKRD01000006_1_16 or WKRD01000008_1_60.
- HMA <-> H2O + (2E)-Tetradecenoyl-[acp] in the cytosol. (3R)-3-Hydroxypalmitoyl-[acyl-carrier-protein] hydro-lyase (EC 2.3.1.85, 2.3.1.86), encoded by WKRD01000006_1_18 or WKRD01000008_1_60.
- H+ + NADH + (2E)-Tetradecenoyl-[acp] -> NAD + Myristoyl-ACP in the cytosol. Tetradecanoyl-[acyl-carrier protein]:malonyl-CoA C-acyltransferase(decarboxylating, oxoacyl- and enoyl-reducing) (EC 1.3.1.9), encoded by WKRD01000006_1_16 or WKRD01000008_1_60.
- H+ + Myristoyl-ACP + Malonyl-acyl-carrierprotein- -> CO2 + 3-oxohexadecanoyl-acp + ACP in the cytosol. Tetradecanoyl-[acyl-carrier protein]:malonyl-[acyl-carrier-protein] C-acyltransferase (decarboxylating) (EC 2.3.1.179, 2.3.1.41), encoded by WKRD01000004_1_92 or WKRD01000006_1_15 or WKRD01000006_1_18 or WKRD01000006_1_19 or WKRD01000008_1_60.
- NADP + R-3-hydroxypalmitoyl-acyl-carrierprotein- <-> H+ + NADPH + 3-oxohexadecanoyl-acp in the cytosol. (3R)-3-Hydroxypalmitoyl-[acyl-carrier-protein]:NADP+ oxidoreductase (EC 2.3.1.85, 2.3.1.86), encoded by WKRD01000004_1_93 or WKRD01000006_1_18 or WKRD01000008_1_60.
- H2O + Myristoyl-ACP -> H+ + ACP + Myristic acid in the cytosol. fatty-acyl-ACP hydrolase (EC 3.1.2.14), no gene assigned.
- H+ + NADPH + (2E)-Tetradecenoyl-[acp] -> NADP + Myristoyl-ACP in the cytosol. Tetradecanoyl-[acyl-carrier protein]:malonyl-CoA C-acyltransferase(decarboxylating, oxoacyl- and enoyl-reducing and thioester-hydrolysing) (EC 2.3.1.85, 2.3.1.86), encoded by WKRD01000006_1_16 or WKRD01000008_1_60.
- NADP + (R)-3-Hydroxybutanoyl-[acyl-carrier protein] <-> H+ + NADPH + Acetoacetyl-ACP in the cytosol. (3R)-3-Hydroxybutanoyl-[acyl-carrier protein]:NADP+ oxidoreductase (EC 2.3.1.85, 2.3.1.86), encoded by WKRD01000004_1_93 or WKRD01000006_1_18 or WKRD01000008_1_60.
- H+ + Malonyl-acyl-carrierprotein- + Acetyl-ACP -> CO2 + Acetoacetyl-ACP + ACP in the cytosol. Acyl-[acyl-carrier-protein]:malonyl-[acyl-carrier-protein] C-acyltransferase (decarboxylating) (EC 2.3.1.179, 2.3.1.41), encoded by WKRD01000004_1_92 or WKRD01000006_1_15 or WKRD01000006_1_18 or WKRD01000006_1_19 or WKRD01000008_1_60.
- H+ + NADPH + (2E)-Dodecenoyl-[acp] -> NADP + Dodecanoyl-ACP in the cytosol. Dodecanoyl-[acyl-carrier protein]: malonyl-CoA C-acyltransferase(decarboxylating, oxoacyl- and enoyl-reducing and thioester-hydrolysing) (EC 2.3.1.85, 2.3.1.86), encoded by WKRD01000006_1_16 or WKRD01000008_1_60.
- H+ + NADPH + 4-methyl-3-oxo-hexanoyl-ACP <-> NADP + 4-methyl-3-hydroxy-hexanoyl-ACP in the cytosol. 4-methyl-3-oxo-hexanoyl-ACP:NADP+ oxidoreductase (EC 1.1.1.100), encoded by WKRD01000004_1_93.
- H+ + NADPH + 6-methyl-3-oxo-octanoyl-ACP <-> NADP + 6-methyl-3-hydroxy-octanoyl-ACP in the cytosol. 6-methyl-3-oxo-octanoyl-ACP:NADP+ oxidoreductase (EC 1.1.1.100), encoded by WKRD01000004_1_93.
- H+ + NADPH + 8-methyl-3-oxo-decanoyl-ACP <-> NADP + 8-methyl-3-hydroxy-decanoyl-ACP in the cytosol. 8-methyl-3-oxo-decanoyl-ACP:NADP+ oxidoreductase (EC 1.1.1.100), encoded by WKRD01000004_1_93.
- H+ + NADPH + 10-methyl-3-oxo-dodecanoyl-ACP <-> NADP + 10-methyl-3-hydroxy-dodecanoyl-ACP in the cytosol. 10-methyl-3-oxo-dodecanoyl-ACP:NADP+ oxidoreductase (EC 1.1.1.100), encoded by WKRD01000004_1_93.
- H+ + NADPH + 12-methyl-3-oxo-tetra-decanoyl-ACP <-> NADP + 12-methyl-3-hydroxy-tetra-decanoyl-ACP in the cytosol. 12-methyl-3-oxo-tetra-decanoyl-ACP:NADP+ oxidoreductase (EC 1.1.1.100), encoded by WKRD01000004_1_93.
- H+ + NADPH + 14-methyl-3-oxo-hexa-decanoyl-ACP <-> NADP + 14-methyl-3-hydroxy-hexa-decanoyl-ACP in the cytosol. 14-methyl-3-oxo-hexa-decanoyl-ACP:NADP+ oxidoreductase (EC 1.1.1.100), encoded by WKRD01000004_1_93.
- H+ + NADPH + 5-methyl-3-oxo-hexanoyl-ACP <-> NADP + 5-methyl-3-hydroxy-hexanoyl-ACP in the cytosol. 5-methyl-3-oxo-hexanoyl-ACP:NADP+ oxidoreductase (EC 1.1.1.100), encoded by WKRD01000004_1_93.
- H+ + NADPH + 7-methyl-3-oxo-octanoyl-ACP <-> NADP + 7-methyl-3-hydroxy-octanoyl-ACP in the cytosol. 7-methyl-3-oxo-octanoyl-ACP:NADP+ oxidoreductase (EC 1.1.1.100), encoded by WKRD01000004_1_93.
- H+ + NADPH + 9-methyl-3-oxo-decanoyl-ACP <-> NADP + 9-methyl-3-hydroxy-decanoyl-ACP in the cytosol. 9-methyl-3-oxo-decanoyl-ACP:NADP+ oxidoreductase (EC 1.1.1.100), encoded by WKRD01000004_1_93.
- H+ + NADPH + 11-methyl-3-oxo-dodecanoyl-ACP <-> NADP + 11-methyl-3-hydroxy-dodecanoyl-ACP in the cytosol. 11-methyl-3-oxo-dodecanoyl-ACP:NADP+ oxidoreductase (EC 1.1.1.100), encoded by WKRD01000004_1_93.
- H+ + NADPH + 13-methyl-3-oxo-tetra-decanoyl-ACP <-> NADP + 13-methyl-3-hydroxy-tetra-decanoyl-ACP in the cytosol. 13-methyl-3-oxo-tetra-decanoyl-ACP:NADP+ oxidoreductase (EC 1.1.1.100), encoded by WKRD01000004_1_93.
- H+ + NADPH + 15-methyl-3-oxo-hexa-decanoyl-ACP <-> NADP + 15-methyl-3-hydroxy-hexa-decanoyl-ACP in the cytosol. 15-methyl-3-oxo-hexa-decanoyl-ACP:NADP+ oxidoreductase (EC 1.1.1.100), encoded by WKRD01000004_1_93.
- H+ + NADPH + 4-methyl-3-oxo-pentanoyl-ACP <-> NADP + 4-methyl-3-hydroxy-pentanoyl-ACP in the cytosol. 4-methyl-3-oxo-pentanoyl-ACP:NADP+ oxidoreductase (EC 1.1.1.100), encoded by WKRD01000004_1_93.
- H+ + NADPH + 6-methyl-3-oxo-heptanoyl-ACP <-> NADP + 6-methyl-3-hydroxy-heptanoyl-ACP in the cytosol. 6-methyl-3-oxo-heptanoyl-ACP:NADP+ oxidoreductase (EC 1.1.1.100), encoded by WKRD01000004_1_93.
- H+ + NADPH + 8-methyl-3-oxo-nonanoyl-ACP <-> NADP + 8-methyl-3-hydroxy-nonanoyl-ACP in the cytosol. 8-methyl-3-oxo-nonanoyl-ACP:NADP+ oxidoreductase (EC 1.1.1.100), encoded by WKRD01000004_1_93.
- H+ + NADPH + 10-methyl-3-oxo-undecanoyl-ACP <-> NADP + 10-methyl-3-hydroxy-undecanoyl-ACP in the cytosol. 10-methyl-3-oxo-undecanoyl-ACP:NADP+ oxidoreductase (EC 1.1.1.100), encoded by WKRD01000004_1_93.
- H+ + NADPH + 12-methyl-3-oxo-tridecanoyl-ACP <-> NADP + 12-methyl-3-hydroxy-tridecanoyl-ACP in the cytosol. 12-methyl-3-oxo-tridecanoyl-ACP:NADP+ oxidoreductase (EC 1.1.1.100), encoded by WKRD01000004_1_93.
- H+ + NADPH + 14-methyl-3-oxo-pentadecanoyl-ACP <-> NADP + 14-methyl-3-hydroxy-pentadecanoyl-ACP in the cytosol. 14-methyl-3-oxo-pentadecanoyl-ACP:NADP+ oxidoreductase (EC 1.1.1.100), encoded by WKRD01000004_1_93.
- H+ + NADPH + 3-Oxooctodecanoyl-ACP <-> NADP + 3-Hydroxyoctodecanoyl-ACP in the cytosol. 3-Hydroxyoctodecanoyl-ACP:NADP+ oxidoreductase (EC 1.1.1.100), encoded by WKRD01000004_1_93.
- H+ + NADH + trans-2,3-Dehydroacyl-[acyl-carrier protein] -> NAD + Acyl-[acyl-carrier protein] in the cytosol. acyl-[acyl-carrier-protein]:NAD+ oxidoreductase (EC 1.3.1.9), encoded by WKRD01000006_1_16.
- H+ + NADPH + trans-2,3-Dehydroacyl-[acyl-carrier protein] -> NADP + Acyl-[acyl-carrier protein] in the cytosol. Acyl-[acyl-carrier protein]:NADP+ oxidoreductase (A-specific) (EC 1.3.1.10, 1.3.1.104, 1.3.1.39), encoded by WKRD01000006_1_16.
- R-3-hydroxypalmitoyl-acyl-carrierprotein- <-> H2O + 2-Hexadecenoyl-[acyl-carrier protein] in the cytosol. (3R)-3-Hydroxypalmitoyl-[acyl-carrier protein] hydro-lyase (EC 4.2.1.59), no gene assigned.
- H+ + NADH + (2E)-Octadecenoyl-[acp] -> NAD + Stearoyl-[acyl-carrier protein] in the cytosol. rxn07579 (EC 1.3.1.9), encoded by WKRD01000006_1_16.
- H2O + Stearoyl-[acyl-carrier protein] -> H+ + ACP + ocdca in the cytosol. RXN-9548 (EC 3.1.2.14), no gene assigned.
- H+ + NADPH + 3-oxo-cis-dodec-5-enoyl-[acyl-carrier protein] <-> NADP + (R)-3-hydroxy-cis-dodec-5-enoyl-[acyl-carrier protein] in the cytosol. 3-oxoacyl-[acyl-carrier-protein] reductase (n-C12:1) (EC 1.1.1.100), encoded by WKRD01000004_1_93.
- (R)-3-hydroxy-cis-dodec-5-enoyl-[acyl-carrier protein] -> H2O + trans-3-cis-5-dodecenoyl-[acyl-carrier protein] in the cytosol. 3-hydroxyacyl-[acyl-carrier-protein] dehydratase (n-C12:1) (EC 4.2.1.59), no gene assigned.
- H+ + NADH + trans-3-cis-5-dodecenoyl-[acyl-carrier protein] <-> NAD + cis-dodec-5-enoyl-[acyl-carrier protein] in the cytosol. enoyl-[acyl-carrier-protein] reductase (NADH) (n-C12:1) (EC 1.3.1.9), encoded by WKRD01000006_1_16.
- H+ + NADPH + trans-3-cis-5-dodecenoyl-[acyl-carrier protein] <-> NADP + cis-dodec-5-enoyl-[acyl-carrier protein] in the cytosol. enoyl-[acyl-carrier-protein] reductase (NADPH) (n-C12:1) (EC 1.3.1.10, 1.3.1.104, 1.3.1.39), encoded by WKRD01000006_1_16.
- H+ + NADPH + 3-oxo-cis-myristol-7-eoyl-[acyl-carrier protein] <-> NADP + (R)-3-hydroxy-cis-myristol-7-eoyl-[acyl-carrier protein] in the cytosol. 3-oxoacyl-[acyl-carrier-protein] reductase (n-C14:1) (EC 1.1.1.100), encoded by WKRD01000004_1_93.
- (R)-3-hydroxy-cis-myristol-7-eoyl-[acyl-carrier protein] -> H2O + trans-3-cis-7-myristoleoyl-[acyl-carrier protein] in the cytosol. 3-hydroxyacyl-[acyl-carrier-protein] dehydratase (n-C14:1) (EC 4.2.1.59), no gene assigned.
- H+ + NADH + trans-3-cis-7-myristoleoyl-[acyl-carrier protein] <-> NAD + Tetradecenoyl-ACP in the cytosol. enoyl-[acyl-carrier-protein] reductase (NADH) (n-C14:1) (EC 1.3.1.9), encoded by WKRD01000006_1_16.
- H+ + NADPH + trans-3-cis-7-myristoleoyl-[acyl-carrier protein] <-> NADP + Tetradecenoyl-ACP in the cytosol. enoyl-[acyl-carrier-protein] reductase (NADPH) (n-C14:1) (EC 1.3.1.10, 1.3.1.104, 1.3.1.39), encoded by WKRD01000006_1_16.
- H+ + NADPH + 3-oxo-cis-palm-9-eoyl-[acyl-carrier protein] <-> NADP + (R)-3-hydroxy-cis-palm-9-eoyl-[acyl-carrier protein] in the cytosol. 3-oxoacyl-[acyl-carrier-protein] reductase (n-C16:1) (EC 1.1.1.100), encoded by WKRD01000004_1_93.
- (R)-3-hydroxy-cis-palm-9-eoyl-[acyl-carrier protein] -> H2O + trans-3-cis-9-palmitoleoyl-[acyl-carrier protein] in the cytosol. 3-hydroxyacyl-[acyl-carrier-protein] dehydratase (n-C16:1) (EC 4.2.1.59), no gene assigned.
- H+ + NADH + trans-3-cis-9-palmitoleoyl-[acyl-carrier protein] <-> NAD + Hexadecenoyl-ACP in the cytosol. enoyl-[acyl-carrier-protein] reductase (NADH) (n-C16:1) (EC 1.3.1.9), encoded by WKRD01000006_1_16.
- H+ + NADPH + trans-3-cis-9-palmitoleoyl-[acyl-carrier protein] <-> NADP + Hexadecenoyl-ACP in the cytosol. enoyl-[acyl-carrier-protein] reductase (NADPH) (n-C16:1) (EC 1.3.1.10, 1.3.1.104, 1.3.1.39), encoded by WKRD01000006_1_16.
- H+ + NADPH + 3-Oxooctadecanoyl-[acyl-carrier protein] <-> NADP + R-3-Hydroxyoctadecanoyl-acyl-carrierprotein- in the cytosol. 3-oxoacyl-[acyl-carrier-protein] reductase (n-C18:0) (EC 1.1.1.100), encoded by WKRD01000004_1_93.
- R-3-Hydroxyoctadecanoyl-acyl-carrierprotein- -> H2O + trans-octadec-2-enoyl-[acyl-carrier protein] in the cytosol. 3-hydroxyacyl-[acyl-carrier-protein] dehydratase (n-C18:0) (EC 4.2.1.59), no gene assigned.
- H+ + NADPH + 3-oxo-cis-vacc-11-enoyl-[acyl-carrier protein] <-> NADP + (R)-3-hydroxy-cis-vacc-11-enoyl-[acyl-carrier protein] in the cytosol. 3-oxoacyl-[acyl-carrier-protein] reductase (n-C18:1) (EC 1.1.1.100), encoded by WKRD01000004_1_93.
- (R)-3-hydroxy-cis-vacc-11-enoyl-[acyl-carrier protein] -> H2O + trans-3-cis-11-vacceoyl-[acyl-carrier protein] in the cytosol. 3-hydroxyacyl-[acyl-carrier-protein] dehydratase (n-C18:1) (EC 4.2.1.59), no gene assigned.
- H+ + NADH + trans-3-cis-11-vacceoyl-[acyl-carrier protein] <-> NAD + Octadecenoyl-ACP in the cytosol. enoyl-[acyl-carrier-protein] reductase (NADH) (n-C18:1) (EC 1.3.1.9), encoded by WKRD01000006_1_16.
- H+ + NADPH + trans-3-cis-11-vacceoyl-[acyl-carrier protein] <-> NADP + Octadecenoyl-ACP in the cytosol. enoyl-[acyl-carrier-protein] reductase (NADPH) (n-C18:1) (EC 1.3.1.10, 1.3.1.104, 1.3.1.39), encoded by WKRD01000006_1_16.
- H2O + Octadecanoyl-ACP -> H+ + ACP + ocdca in the cytosol. fatty-acyl-ACP hydrolase (EC 3.1.2.14), no gene assigned.

Subsystem: anteiso-branched-chain fatty acid biosynthesis